De Novo Triacylglycerol Biosynthesis TG(20:0/15:0/18:4(6Z,9Z,12Z,15Z)) (SMP0018904, PW019779)

Organism: Homo sapiens
Category: Metabolite Pathway / Metabolic

Description
A triglyceride (TG, triacylglycerol, TAG, or triacylglyceride) is an ester derived from glycerol and three fatty acids. Triglycerides are the main constituents of body fat in humans and other animals, as well as vegetable fat. They are also present in the blood to enable the bidirectional transference of adipose fat and blood glucose from the liver, and are a major component of human skin oils. (Wikipedia) De novo biosynthesis of triglycerides is also known as the phosphatidic acid pathway, and it is mainly associated with the liver and adipose tissue. All membrane-localized enzymes are coloured dark green in the image. First, dihydroxyacetone phosphate (or glycerone phosphate) from glycolysis is used by the cytosolic enzyme glycerol-3-phosphate dehydrogenase [NAD(+)] to synthesize sn-glycerol 3-phosphate. Second, the mitochondrial outer membrane enzyme glycerol-3-phosphate acyltransferase esterifies an acyl-group to the sn-1 position of sn-glycerol 3-phosphate to form 1-acyl-sn-glycerol 3-phosphate (lysophosphatidic acid or LPA). The next three steps are localized to the endoplasmic reticulum membrane. The enzyme 1-acyl-sn-glycerol-3-phosphate acyltransferase converts LPA into phosphatidic acid (1,2-diacyl-sn-glycerol 3-phosphate) by esterifying an acyl-group to the sn-2 position of the glycerol backbone. Next, magnesium-dependent phosphatidate phosphatase catalyzes the conversion of phosphatidic acid into diacylglycerol. Last, the enzyme diacylglycerol O-acyltransferase synthesizes triacylglycerol from diacylglycerol and a fatty acyl-CoA.

Steps
1. NADH + Dihydroxyacetone phosphate + Hydrogen Ion => NAD + Glycerol 3-phosphate; catalysed by Glycerol-3-phosphate dehydrogenase [NAD(+)], cytoplasmic (GPD1)
2. Eicosanoyl-CoA + Glycerol 3-phosphate => Coenzyme A + LPA(20:0/0:0); catalysed by Glycerol-3-phosphate acyltransferase 1, mitochondrial (GPAM)
3. LPA(20:0/0:0) + Pentadecanoyl-CoA => Coenzyme A + PA(20:0/15:0); catalysed by 1-acyl-sn-glycerol-3-phosphate acyltransferase alpha (AGPAT1)
4. Water + PA(20:0/15:0) => DG(20:0/15:0/0:0) + Phosphate; catalysed by Phosphatidate phosphatase LPIN1 (LPIN1)
5. DG(20:0/15:0/0:0) + Stearidonoyl-CoA => Coenzyme A + TG(20:0/15:0/18:4(6Z,9Z,12Z,15Z)); catalysed by Diacylglycerol O-acyltransferase 1 (DGAT1)

Linked pathways
Glycolysis via Dihydroxyacetone phosphate

Proteins
Glycerol-3-phosphate acyltransferase 1, mitochondrial (GPAM, Q9HCL2); Glycerol-3-phosphate dehydrogenase [NAD(+)], cytoplasmic (GPD1, P21695); 1-acyl-sn-glycerol-3-phosphate acyltransferase alpha (AGPAT1, Q99943); Diacylglycerol O-acyltransferase 1 (DGAT1, O75907); Phosphatidate phosphatase LPIN1 (LPIN1, Q14693)

Metabolites
Coenzyme A; DG(20:0/15:0/0:0); Dihydroxyacetone phosphate; Eicosanoyl-CoA; Glycerol 3-phosphate; Hydrogen Ion; LPA(20:0/0:0); NAD; NADH; PA(20:0/15:0); Pentadecanoyl-CoA; Phosphate; Stearidonoyl-CoA; TG(20:0/15:0/18:4(6Z,9Z,12Z,15Z)); Water

References
PMID 18238778, PMID 21873652, PMID 16214399, PMID 8944226, PMID 24549054, PMID 7772607, PMID 14702039, PMID 17974005